Riboflavin metabolism - Mycoplasmopsis fermentans PG18
KEGG pathway mfp00740
Organism: Mycoplasmopsis fermentans PG18 (Prokaryotes > Bacteria > Mycoplasmatota > Mycoplasmopsis)
The steps and any description are KEGG's general ones. This genome's genes are matched to them by orthology.
Class: Metabolism > Metabolism of cofactors and vitamins

Reactions
  5-Amino-6-(5'-phospho-D-ribitylamino)uracil => 5-Amino-6-(1-D-ribitylamino)uracil. 5-Amino-6-(5'-phospho-D-ribitylamino)uracil + H2O <=> 5-Amino-6-(1-D-ribitylamino)uracil + Orthophosphate (R07280, EC 3.1.3.104). Catalysed by 5-amino-6-(5-phospho-D-ribitylamino)uracil phosphatase: MBIO_0168.
  Riboflavin => FMN. ATP + Riboflavin <=> ADP + FMN (R00549, EC 2.7.1.26). Catalysed by riboflavin kinase / FMN adenylyltransferase: MBIO_0362.
  FMN => FAD. ATP + FMN <=> Diphosphate + FAD (R00161, EC 2.7.7.2). Catalysed by riboflavin kinase / FMN adenylyltransferase: MBIO_0362.
